Path2Models BMID000000141678: Reactions with no subsystem (part 1 of 6)
Organism: Rhodopseudomonas palustris (strain DX-1)
800 reactions and 641 genes.

reaction | equation | compartment | EC | gene rule | PMID
MNXR15891_i: R05062 | prop-2-ynal + pyrroloquinoline quinol(3-) ⇌ prop-2-yn-1-ol + pyrroloquinoline quinone | intracellular | 1.1.2.8, 1.1.99.8 | Rpdx1_2242 | -
MNXR14767_i: Cystathionine L-homocysteine-lyase (deaminating) | H2O + cystathionine ⇌ homocysteine zwitterion + NH4(+) + pyruvate | intracellular | 4.4.1.8 | Rpdx1_2909 | -
MNXR1067_i: R07641 | 2 H(+) + carbamoyl phosphate(2-) + 2 ADP + phosphate ⇌ NH4(+) + 2 ATP + bicarbonate | intracellular | 6.3.4.16, 6.3.5.5 | MetaCyc_GHQR_2282_MONOMER or MetaCyc_GHQR_2965_MONOMER or MetaCyc_GHQR_3425_MONOMER or MetaCyc_GHQR_4118_MONOMER or MetaCyc_GHQR_4219_MONOMER or MetaCyc_GHQR_4383_MONOMER | -
MNXR48675_i: biotin-carboxyl-carrier-protein:carbon-dioxide ligase (ADP-forming) | ATP + bicarbonate + Holo-[carboxylase] ⇌ Carboxybiotin-carboxyl-carrier protein + ADP + phosphate | intracellular | 6.3.4.14 | Rpdx1_3074 or Rpdx1_0073 or Rpdx1_0539 or Rpdx1_3073 | -
MNXR48676_i: Acetyl-CoA:carbon-dioxide ligase (ADP-forming) | acetyl-CoA(4-) + Carboxybiotin-carboxyl-carrier protein ⇌ malonyl-CoA(5-) + Holo-[carboxylase] | intracellular | 6.4.1.2 | Rpdx1_0073 or Rpdx1_0539 or Rpdx1_3073 or Rpdx1_3074 | -
MNXR61460_i | H(+) + NADH(2-) + bicarbonate + propanoyl-CoA ⇌ CoA + H2O + 2-methyl-3-oxopropanoate + NAD(+) | intracellular | 1.2.1.27 | MetaCyc_GHQR_1948_MONOMER | -
MNXR4132_i: pyruvate:NAD+ 2-oxidoreductase (CoA-acetylating) | CoA + pyruvate + NAD(+) ⇌ NADH(2-) + CO(2) + acetyl-CoA(4-) | intracellular | 1.2.1.-, 1.2.1.51, 1.2.4.1, 1.8.1.4, 2.3.1.12 | Rpdx1_0453 or Rpdx1_1426 or Rpdx1_1427 or Rpdx1_2636 or Rpdx1_2637 or Rpdx1_2639 or Rpdx1_2640 or MetaCyc_GHQR_460_MONOMER | -
R10219_i: Tetrahydrosarcinapterin + Acetyl-CoA <=> 5-Methyl-H4SPT + CoA + CO | 5,6,7,8-tetrahydrosarcinapterin + acetyl-CoA(4-) ⇌ 5-methyltetrahydrosarcinapterin(4-) + CoA + carbon monoxide(1+) | intracellular | 2.3.1.- | Rpdx1_1540 or Rpdx1_1541 or Rpdx1_4842 or Rpdx1_4844 | -
MNXR63950_i | CoA + 3-oxo-5,6-dehydrosuberyl-CoA ⇌ acetyl-CoA(4-) + 2,3-dehydroadipyl-CoA | intracellular | 2.3.1.16, 2.3.1.n11 | MetaCyc_GHQR_552_MONOMER | -
MNXR63951_i | H2O + 2,3-dehydroadipyl-CoA ⇌ 3-hydroxyadipyl-CoA | intracellular | 4.2.1.17 | MetaCyc_GHQR_142_MONOMER or MetaCyc_GHQR_144_MONOMER or MetaCyc_GHQR_224_MONOMER or MetaCyc_GHQR_259_MONOMER or MetaCyc_GHQR_1138_MONOMER or MetaCyc_GHQR_1563_MONOMER or MetaCyc_GHQR_1945_MONOMER or MetaCyc_GHQR_1952_MONOMER or MetaCyc_GHQR_1955_MONOMER or MetaCyc_GHQR_2161_MONOMER or MetaCyc_GHQR_2734_MONOMER or MetaCyc_GHQR_2772_MONOMER or MetaCyc_GHQR_3424_MONOMER or MetaCyc_GHQR_3758_MONOMER or MetaCyc_GHQR_3791_MONOMER or MetaCyc_GHQR_3811_MONOMER or MetaCyc_GHQR_3815_MONOMER or MetaCyc_GHQR_3818_MONOMER or MetaCyc_GHQR_3856_MONOMER or MetaCyc_GHQR_3863_MONOMER or MetaCyc_GHQR_4184_MONOMER or MetaCyc_GHQR_4259_MONOMER or MetaCyc_GHQR_4587_MONOMER or MetaCyc_GHQR_4605_MONOMER | -
MNXR63203_i | H(+) + 3-hydroxyadipyl-CoA ⇌ 3,6-lactone of 3-hydroxyadinyl-CoA + H2O | intracellular | - | - | -
MNXR55229_i | 3 H(+) + acetyl-CoA(4-) + 3-hydroxyadipyl-CoA ⇌ CoA + 2-[(1R,6S)-1,6-dihydroxycyclohexa-2,4-dien-1-yl]acetyl-coA + 2 H2O | intracellular | - | MetaCyc_GHQR_142_MONOMER or MetaCyc_GHQR_144_MONOMER or MetaCyc_GHQR_224_MONOMER or MetaCyc_GHQR_259_MONOMER or MetaCyc_GHQR_1138_MONOMER or MetaCyc_GHQR_1563_MONOMER or MetaCyc_GHQR_1945_MONOMER or MetaCyc_GHQR_1952_MONOMER or MetaCyc_GHQR_1955_MONOMER or MetaCyc_GHQR_2161_MONOMER or MetaCyc_GHQR_2734_MONOMER or MetaCyc_GHQR_2772_MONOMER or MetaCyc_GHQR_3424_MONOMER or MetaCyc_GHQR_3758_MONOMER or MetaCyc_GHQR_3791_MONOMER or MetaCyc_GHQR_3811_MONOMER or MetaCyc_GHQR_3815_MONOMER or MetaCyc_GHQR_3818_MONOMER or MetaCyc_GHQR_3856_MONOMER or MetaCyc_GHQR_3863_MONOMER or MetaCyc_GHQR_4184_MONOMER or MetaCyc_GHQR_4259_MONOMER or MetaCyc_GHQR_4587_MONOMER or MetaCyc_GHQR_4605_MONOMER | -
MNXR29307_i | acetyl-CoA(4-) + 4-hydroxybenzaldehyde ⇌ 3-(4-hydroxyphenyl)-3-hydroxy-propionyl-CoA | intracellular | 4.1.2.- | MetaCyc_GHQR_3791_MONOMER | -
MNXR21330_i | H2O + 4-coumaroyl-CoA ⇌ 3-(4-hydroxyphenyl)-3-hydroxy-propionyl-CoA | intracellular | 4.2.1.17 | MetaCyc_GHQR_142_MONOMER or MetaCyc_GHQR_144_MONOMER or MetaCyc_GHQR_224_MONOMER or MetaCyc_GHQR_259_MONOMER or MetaCyc_GHQR_1138_MONOMER or MetaCyc_GHQR_1563_MONOMER or MetaCyc_GHQR_1945_MONOMER or MetaCyc_GHQR_1952_MONOMER or MetaCyc_GHQR_1955_MONOMER or MetaCyc_GHQR_2161_MONOMER or MetaCyc_GHQR_2734_MONOMER or MetaCyc_GHQR_2772_MONOMER or MetaCyc_GHQR_3424_MONOMER or MetaCyc_GHQR_3758_MONOMER or MetaCyc_GHQR_3791_MONOMER or MetaCyc_GHQR_3811_MONOMER or MetaCyc_GHQR_3815_MONOMER or MetaCyc_GHQR_3818_MONOMER or MetaCyc_GHQR_3856_MONOMER or MetaCyc_GHQR_3863_MONOMER or MetaCyc_GHQR_4184_MONOMER or MetaCyc_GHQR_4259_MONOMER or MetaCyc_GHQR_4587_MONOMER or MetaCyc_GHQR_4605_MONOMER | -
MNXR19372_i | CoA + a ribosomal protein-N-acetyl-L-alanine ⇌ acetyl-CoA(4-) + a ribosomal protein-L-alanine | intracellular | 2.3.1.128 | MetaCyc_GHQR_1020_MONOMER | -
MNXR8812_i: acetyl-CoA:phosphinothricin N-acetyltransferase | H(+) + CoA + N-acetylphosphinatothricinate(2-) ⇌ acetyl-CoA(4-) + phosphinothricin(1-) | intracellular | 2.3.1.183 | MetaCyc_GHQR_446_MONOMER | -
MNXR22346_i | H2O + 3-[(3aS,4S,5R,7aS)-5-hydroxy-7a-methyl-1-oxo-octahydro-1H-inden-4-yl]-3-oxopropanoyl-CoA ⇌ H(+) + 3-[(3aS,4S,5R,7aS)-5-hydroxy-7a-methyl-1-oxo-octahydro-1H-indene-4-carboxylate + acetyl-CoA(4-) | intracellular | 3.1.2.- | - | -
MNXR20687_i | acetoacetate + L-3-aminobutanoyl-CoA(3-) ⇌ acetyl-CoA(4-) + (5S)-5-amino-3-oxohexanoic acid zwitterion | intracellular | - | MetaCyc_GHQR_3428_MONOMER | -
MNXR62018_i | H(+) + malonyl-CoA ⇌ CO(2) + acetyl-CoA(4-) | intracellular | 4.1.1.9 | MetaCyc_GHQR_650_MONOMER | -
MNXR55828_i | (R)-dihydrolipoamide + acetyl-CoA(4-) ⇌ CoA + S-acetyldihydrolipoamide | intracellular | 2.3.1.12 | MetaCyc_GHQR_2673_MONOMER | -
MNXR24111_i | CoA + a [pyruvate dehydrogenase E2 protein] N6-S-acetyldihydrolipoyl-L-lysine ⇌ a [pyruvate dehydrogenase E2 protein] N6-dihydrolipoyl-L-lysine + acetyl-CoA(4-) | intracellular | 2.3.1.12 | MetaCyc_GHQR_2673_MONOMER | -
MNXR24110_i | H(+) + NADH(2-) + a [pyruvate dehydrogenase E2 protein] N6-lipoyl-L-lysine ⇌ a [pyruvate dehydrogenase E2 protein] N6-dihydrolipoyl-L-lysine + NAD(+) | intracellular | 1.8.1.4 | - | -
MNXR595_i: 2-Oxoglutarate dehydrogenase complex | CoA + 2-oxoglutarate + NAD(+) ⇌ NADH(2-) + CO(2) + succinyl-CoA(5-) | intracellular | 1.2.1.52, 1.2.4.2, 1.8.1.4, 2.3.1.61 | Rpdx1_0449 or Rpdx1_0450 or Rpdx1_0453 or Rpdx1_2640 or Rpdx1_4214 or Rpdx1_4215 or Rpdx1_4216 | -
MNXR48458_i: 2-oxoglutarate:[dihydrolipoyllysine-residue succinyltransferase]-lipoyllysine 2-oxidoreductase (decarboxylating, acceptor-succinylating) | 2 H(+) + 2-oxoglutarate + Enzyme N6-(lipoyl)lysine ⇌ CO(2) + [Dihydrolipoyllysine-residue succinyltransferase] S-succinyldihydrolipoyllysine | intracellular | 1.2.4.2 | Rpdx1_0449 or Rpdx1_0450 or Rpdx1_0453 or Rpdx1_2640 or Rpdx1_4214 or Rpdx1_4215 or Rpdx1_4216 | -
MNXR55423_i: R09094 | H(+) + formate ⇌ CO(2) + H2 | intracellular | - | Rpdx1_0129 or Rpdx1_0781 or Rpdx1_0782 or Rpdx1_0783 or Rpdx1_0785 or MetaCyc_GHQR_4532_MONOMER | -
MNXR5662_i: RXN-13158.c | NAD(+) + (2R,3S)-3-isopropylmalate(2-) ⇌ NADH(2-) + CO(2) + 4-methyl-2-oxopentanoate | intracellular | 1.1.1.85 | Rpdx1_0409 or MetaCyc_GHQR_416_MONOMER | -
MNXR61998_i | H(+) + 4-methyl-2-oxopentanoate + an [apo BCAA dehydrogenase E2 protein] N6-lipoyl-L-lysine ⇌ a [apo BCAA dehydrogenase E2 protein] N6-S-[3-methylbutanoyl]dihydrolipoyl-L-lysine + CO(2) | intracellular | 1.2.4.4 | - | -
MNXR61993_i | a [apo BCAA dehydrogenase E2 protein] N6-S-[3-methylbutanoyl]dihydrolipoyl-L-lysine + CoA ⇌ an [apo BCAA dehydrogenase E2 protein] N6-dihydrolipoyl-L-lysine + isovaleryl-CoA | intracellular | 2.3.1.168 | - | -
MNXR37192_i | 2-methylbutanoyl-CoA + an [apo BCAA dehydrogenase E2 protein] N6-dihydrolipoyl-L-lysine ⇌ [lipoamide acyltransferase] N6-S-[2-methylbutanoyl]dihydrolipoyl-L-lysine + CoA | intracellular | 2.3.1.168 | - | -
MNXR20554_i | (S)-3-methyl-2-oxovalerate + an [apo BCAA dehydrogenase E2 protein] N6-lipoyl-L-lysine ⇌ [lipoamide acyltransferase] N6-S-[2-methylbutanoyl]dihydrolipoyl-L-lysine + CO(2) | intracellular | 1.2.4.4 | - | -
MNXR22552_i | NADH(2-) + CO(2) + D-ribulose 5-phosphate(2-) ⇌ 6-phosphonatooxy-D-gluconate + NAD(+) | intracellular | 1.1.1.- | - | -
MNXR2968_i: L-Histidinol:NAD+ oxidoreductase | 3 H(+) + 2 NADH(2-) + L-histidine zwitterion ⇌ L-histidinol(1+) + H2O + 2 NAD(+) | intracellular | 1.1.1.23 | Rpdx1_4734 or MetaCyc_GHQR_4792_MONOMER | -
MNXR19524_i | ADP-D-ribosyl-(dinitrogen reductase) + nicotinamide ⇌ a dinitrogen reductase + NAD(+) | intracellular | 2.4.2.37 | MetaCyc_GHQR_3151_MONOMER or MetaCyc_GHQR_3173_MONOMER | -
MNXR19817_i | ADP-D-ribosyl-(dinitrogen reductase) ⇌ a dinitrogen reductase + ADP-D-ribose | intracellular | 3.2.2.24 | MetaCyc_GHQR_3150_MONOMER | -
RXN-13873 | cyclic ADP-ribose: C15H20N5O13P2 + H2O ⇌ ADP-D-ribose + H(+) | intracellular | - | - | -
MNXR62331_i | H(+) + NADH(2-) + bicarbonate + propanoyl-CoA ⇌ CoA + H2O + NAD(+) + (S)-methylmalonate semialdehyde | intracellular | 1.2.1.27 | - | -
RXN-14056 | (R)-methylmalonate-semialdehyde ⇌ (S)-methylmalonate semialdehyde | intracellular | - | - | -
MNXR23934_i | H(+) + NADH(2-) + a trans-octadec-2-enoyl-[acp] ⇌ a stearoyl-[acp] + NAD(+) | intracellular | 1.3.1.9 | - | -
MNXR63775_i | H2O + a stearoyl-[acp] ⇌ H(+) + stearate + holo-[acyl-carrier protein] | intracellular | 3.1.2.14 | - | -
MNXR37888_i | H2O + a palmitoleoyl-[acp] ⇌ H(+) + holo-[acyl-carrier protein] + palmitoleate | intracellular | 3.1.2.14 | - | -
MNXR38093_i | H(+) + UDP-2,3-bis(3-hydroxytetradecanoyl)-D-glucosamine(2-) + holo-[acyl-carrier protein] ⇌ UDP-3-O-[(3R)-3-hydroxytetradecanoyl]-D-glucosamine(1-) + an (3R)-3-hydroxymyristoyl-[acp] | intracellular | 2.3.1.191 | MetaCyc_GHQR_2626_MONOMER | -
MNXR23878_i | H(+) + NADPH + a 3-oxo-myristoyl-[acp] ⇌ NADP(+) + an (3R)-3-hydroxymyristoyl-[acp] | intracellular | 1.1.1.100 | MetaCyc_GHQR_2384_MONOMER | -
MNXR38095_i | UDP-N-acetyl-alpha-D-glucosamine(2-) + an (3R)-3-hydroxymyristoyl-[acp] ⇌ UDP-3-O-[(3R)-3-hydroxytetradecanoyl]-N-acetyl-alpha-D-glucosamine + holo-[acyl-carrier protein] | intracellular | 2.3.1.129 | MetaCyc_GHQR_2628_MONOMER | -
MNXR36778_i | a 3-oxo-cis-vaccenoyl-[acp] + CO(2) + holo-[acyl-carrier protein] ⇌ a palmitoleoyl-[acp] + a malonyl-[acp] | intracellular | 2.3.1.179 | - | -
MNXR20971_i | H(+) + a trans-Δ3-cis-Δ9-hexadecenoyl-[acp] + NADPH ⇌ NADP(+) + a palmitoleoyl-[acp] | intracellular | 1.3.1.10 | - | -
MNXR37224_i | (KDO)2-(palmitoleoyl)-lipid IVA + holo-[acyl-carrier protein] ⇌ a palmitoleoyl-[acp] + (KDO)2-lipid IVA | intracellular | 2.3.1.- | - | -
MNXR24189_i | H(+) + heptosyl-Kdo2-lipid IVA + ADP ⇌ (KDO)2-lipid IVA + ADP-L-glycero-beta-D-manno-heptose | intracellular | - | MetaCyc_GHQR_4298_MONOMER | -
MNXR37953_i | 2 H(+) + ADP-L-glycero-beta-D-manno-heptose + Kdo2-lipid A(6-) ⇌ ADP + heptosyl-Kdo2-lipid A | intracellular | 2.4.-.- | MetaCyc_GHQR_4298_MONOMER | -
MNXR37951_i | H(+) + ADP + (heptosyl)2-Kdo2-lipid A ⇌ ADP-L-glycero-beta-D-manno-heptose + heptosyl-Kdo2-lipid A | intracellular | 2.-.-.- | MetaCyc_GHQR_4295_MONOMER | -
MNXR37961_i | H(+) + ADP + lipid A-core ⇌ ADP-L-glycero-beta-D-manno-heptose + galactosyl-(glucosyl)3-(heptosyl)3-Kdo2-lipid A-bisphosphate | intracellular | 2.4.-.- | - | -
MNXR63881_i | H(+) + UDP + galactosyl-(glucosyl)3-(heptosyl)3-Kdo2-lipid A-bisphosphate ⇌ UDP-D-glucose(2-) + galactosyl-(glucosyl)2-(heptosyl)3-Kdo2-lipid A-bisphosphate | intracellular | 2.4.1.58 | - | -
MNXR63880_i | H(+) + UDP + galactosyl-(glucosyl)2-(heptosyl)3-Kdo2-lipid A-bisphosphate ⇌ UDP-D-glucose(2-) + galactosyl-glucosyl-(heptosyl)3-Kdo2-lipid A-bisphosphate | intracellular | 2.4.1.73 | - | -
MNXR63879_i | H(+) + UDP + galactosyl-glucosyl-(heptosyl)3-Kdo2-lipid A-bisphosphate ⇌ UDP-alpha-D-galactose + glucosyl-(heptosyl)3-Kdo2-lipid A-bisphosphate | intracellular | 2.4.1.44 | - | -
MNXR37957_i | H(+) + ADP + glucosyl-(heptosyl)3-Kdo2-lipid A-bisphosphate ⇌ ATP + glucosyl-(heptosyl)3-Kdo2-lipid A-phosphate | intracellular | 2.7.1.- | - | -
MNXR37956_i | H(+) + ADP + glucosyl-(heptosyl)3-Kdo2-lipid A-phosphate ⇌ ADP-L-glycero-beta-D-manno-heptose + glucosyl-(heptosyl)2-Kdo2-lipid A-phosphate | intracellular | 2.4.-.- | MetaCyc_GHQR_4298_MONOMER | -
MNXR37955_i | H(+) + ADP + glucosyl-(heptosyl)2-Kdo2-lipid A-phosphate ⇌ ATP + glucosyl-(heptosyl)2-Kdo2-lipid A | intracellular | 2.7.1.- | - | -
MNXR63878_i | H(+) + UDP + glucosyl-(heptosyl)2-Kdo2-lipid A ⇌ UDP-D-glucose(2-) + (heptosyl)2-Kdo2-lipid A | intracellular | 2.4.1.- | MetaCyc_GHQR_2969_MONOMER | -
MNXR63785_i | H(+) + UDP + alpha,alpha-trehalose ⇌ D-glucopyranose + UDP-D-glucose(2-) | intracellular | - | MetaCyc_GHQR_1723_MONOMER | -
MNXR33042_i: D-Glucose-1-phosphate phosphohydrolase | H2O + alpha-D-glucose 1-phosphate(2-) ⇌ D-glucopyranose + phosphate | intracellular | 3.1.3.10 | - | -
MNXR62565_i | starch + H2O ⇌ D-glucopyranose + linear maltodextrin + beta-maltose | intracellular | 3.2.1.- | MetaCyc_GHQR_1724_MONOMER or MetaCyc_GHQR_4997_MONOMER | -
MNXR61690_i | alpha,alpha-trehalose + linear maltodextrin ⇌ a maltooligosyl-trehalose | intracellular | 3.2.1.141 | MetaCyc_GHQR_1720_MONOMER or MetaCyc_GHQR_1724_MONOMER or MetaCyc_GHQR_4997_MONOMER | -
MNXR61837_i | linear maltodextrin ⇌ a maltooligosyl-trehalose | intracellular | 5.4.99.15 | MetaCyc_GHQR_1719_MONOMER | -
MNXR59286_i: 1,4-alpha-D-Glucan:orthophosphate alpha-D-glucosyltransferase | linear maltodextrin + phosphate ⇌ linear maltodextrin + alpha-D-glucose 1-phosphate(2-) | intracellular | 2.4.1.1 | MetaCyc_GHQR_4963_MONOMER | -
MNXR63227_i | H2O + glycogen ⇌ linear maltodextrin | intracellular | 3.2.1.68 | MetaCyc_GHQR_1721_MONOMER | -
MNXR62566_i | linear maltodextrin + alpha-D-glucose ⇌ linear maltodextrin + beta-maltose | intracellular | 2.4.1.25 | MetaCyc_GHQR_1725_MONOMER | -
MNXR61672_i | starch + H2O ⇌ glucose + beta-maltose | intracellular | 3.2.1.1 | MetaCyc_GHQR_1724_MONOMER or MetaCyc_GHQR_4997_MONOMER | -
MNXR39720_i | H2O + alpha-maltotriose ⇌ beta-maltose + alpha-D-glucose | intracellular | 3.2.1.20 | - | -
MNXR36980_i | alpha,alpha-trehalose ⇌ beta-maltose | intracellular | 5.4.99.16 | MetaCyc_GHQR_1723_MONOMER | -
MNXR39730_i | beta-D-glucose + alpha-maltotetraose ⇌ alpha-maltotriose + beta-maltose | intracellular | 2.4.1.25 | MetaCyc_GHQR_1725_MONOMER | -
MNXR39737_i | alpha-maltotriose + alpha-D-glucose 1-phosphate(2-) ⇌ alpha-maltotetraose + phosphate | intracellular | 2.4.1.1 | MetaCyc_GHQR_4963_MONOMER | -
MNXR63884_i | H2O + limit dextrin ⇌ alpha-maltotetraose + a debranched limit dextrin | intracellular | 3.2.1.33 | MetaCyc_GHQR_1721_MONOMER | -
MNXR37839_i | alpha-D-glucose 1-phosphate(2-) ⇌ a debranched limit dextrin + phosphate | intracellular | 2.4.1.1 | MetaCyc_GHQR_4963_MONOMER | -
MNXR19762_i | beta-D-glucose + a debranched limit dextrin ⇌ a limit dextrin with short branches + H2O | intracellular | 3.2.1.33 | - | -
MNXR63669_i | limit dextrin ⇌ a limit dextrin with short branches | intracellular | 2.4.1.25 | MetaCyc_GHQR_1725_MONOMER | -
MNXR37145_i | alpha-maltotetraose + alpha-D-glucose 1-phosphate(2-) ⇌ glycogen + phosphate | intracellular | 2.4.1.1 | MetaCyc_GHQR_4963_MONOMER | -
MNXR61973_i | limit dextrin + alpha-D-glucose 1-phosphate(2-) ⇌ glycogen + phosphate | intracellular | 2.4.1.1 | MetaCyc_GHQR_4963_MONOMER | -
MNXR61970_i | alpha-D-glucose ⇌ glycogen | intracellular | 2.4.1.18 | MetaCyc_GHQR_1722_MONOMER | -
MNXR62592_i | alpha-maltotriose + glucan ⇌ D-glucopyranose + glucan | intracellular | 2.4.1.25 | MetaCyc_GHQR_1725_MONOMER | -
MNXR61734_i | H2O + alpha-D-glucose ⇌ alpha-maltohexaose + alpha-D-glucose | intracellular | 3.2.1.1, 3.2.1.98 | MetaCyc_GHQR_1724_MONOMER or MetaCyc_GHQR_4997_MONOMER | -
MNXR61869_i | H2O + alpha-D-glucose ⇌ alpha-maltopentaose + alpha-D-glucose | intracellular | 3.2.1.1 | MetaCyc_GHQR_1724_MONOMER or MetaCyc_GHQR_4997_MONOMER | -
MNXR33869_i: alpha,alpha-trehalose:phosphate alpha-D-glucosyltransferase | alpha,alpha-trehalose + phosphate ⇌ alpha-D-glucose 1-phosphate(2-) + alpha-D-glucose | intracellular | 2.4.1.231 | MetaCyc_GHQR_1723_MONOMER | -
MNXR63885_i | phosphate + alpha-D-glucose ⇌ alpha-D-glucose 1-phosphate(2-) + alpha-D-glucose | intracellular | 2.4.1.1 | MetaCyc_GHQR_4963_MONOMER | -
MNXR14470_i | H2O + nigerose ⇌ 2 alpha-D-glucose | intracellular | 3.2.1.-, 3.2.1.20, 3.2.1.3 | MetaCyc_GHQR_219_MONOMER or MetaCyc_GHQR_2068_MONOMER or MetaCyc_GHQR_2571_MONOMER or MetaCyc_GHQR_2686_MONOMER or MetaCyc_GHQR_2999_MONOMER or MetaCyc_GHQR_4827_MONOMER | -
MNXR61972_i | ADP + alpha-D-glucose ⇌ ADP-D-glucose + alpha-D-glucose | intracellular | 2.4.1.21 | MetaCyc_GHQR_223_MONOMER | -
MNXR22483_i | a long-linear glucan + alpha-D-glucose ⇌ a short glucan | intracellular | 2.4.1.25 | MetaCyc_GHQR_1725_MONOMER | -
MNXR22480_i | H2O + a long-linear glucan ⇌ a short glucan | intracellular | 3.2.1.1 | MetaCyc_GHQR_1724_MONOMER or MetaCyc_GHQR_4997_MONOMER | -
MNXR37560_i | a linear malto-oligosaccharide + phosphate ⇌ a linear malto-oligosaccharide + alpha-D-glucose 1-phosphate(2-) | intracellular | 2.4.1.1 | MetaCyc_GHQR_4963_MONOMER | -
MNXR37629_i | a long-linear glucan + phosphate ⇌ a long-linear glucan + alpha-D-glucose 1-phosphate(2-) | intracellular | 2.4.1.1 | MetaCyc_GHQR_4963_MONOMER | -
MNXR37313_i | beta-D-glucose 1-phosphate(2-) ⇌ alpha-D-glucose 1-phosphate(2-) | intracellular | - | - | -
MNXR63367_i | a glucosylated glycogenin + UDP ⇌ a glucosylated glycogenin + UDP-D-glucose(2-) | intracellular | 2.4.1.11 | MetaCyc_GHQR_223_MONOMER | -
MNXR37458_i | UDP-D-glucose(2-) + ditrans,octacis-undecaprenyl phosphate ⇌ α-D-glucopyranosyl-diphosphoundecaprenol + UMP(2-) | intracellular | 2.7.8.31 | MetaCyc_GHQR_2791_MONOMER | -
MNXR39721_i: UDP-N-acetyl-D-glucosamine:undecaprenyl-phosphate N-acetyl-D-glucosamine phosphotransferase | UDP-N-acetyl-alpha-D-glucosamine(2-) + ditrans,octacis-undecaprenyl phosphate ⇌ N-acetyl-D-glucosaminyldiphospho-ditrans,octacis-undecaprenol + UMP(2-) | intracellular | 2.7.8.33 | - | -
MNXR37391_i | ditrans,octacis-undecaprenyl phosphate + UDP-N-acetylmuramoyl-L-alanyl-γ-D-glutamyl-L-lysyl-D-alanine ⇌ N-acetylmuramoyl-L-alanyl-γ-D-glutamyl-L-lysyl- D-alanyl-diphosphoundecaprenol + UMP(2-) | intracellular | 2.7.8.13 | MetaCyc_GHQR_1835_MONOMER | -
MNXR36198_i | UDP-N-acetylmuramoyl-L-alanyl-gamma-D-glutamyl-L-lysyl-D-alanyl-D-alanine(3-) + ditrans,octacis-undecaprenyl phosphate ⇌ undecaprenyldiphosphonato-N-acetylmuramoyl-L-alanyl-D-gamma-glutamyl-L-lysyl-D-alanyl-D-alanine + UMP(2-) | intracellular | 2.7.8.13 | MetaCyc_GHQR_1835_MONOMER | -
MNXR62269_i | UDP-N-acetylmuramoyl-L-alanyl-D-glutamyl-6-carboxy-L-lysyl-D-alanyl-D-alanine + trans,octacis-decaprenyl phosphate ⇌ N-acetylmuramoyl-pentapeptide-diphospho-decaprenol + UMP(2-) | intracellular | 2.7.8.- | MetaCyc_GHQR_1835_MONOMER | -
MNXR62270_i | H(+) + N-acetylglucosamine--N-acetylmuramyl-(pentapeptide) pyrophosphoryl-decaprenol + UDP ⇌ N-acetylmuramoyl-pentapeptide-diphospho-decaprenol + UDP-N-acetyl-alpha-D-glucosamine(2-) | intracellular | 2.4.1.227 | MetaCyc_GHQR_1838_MONOMER | -
MNXR61617_i | UMP(2-) + α-D-galactosyl-diphosphoundecaprenol ⇌ ditrans,octacis-undecaprenyl phosphate + UDP-alpha-D-galactose | intracellular | 2.7.8.6 | MetaCyc_GHQR_2053_MONOMER | -
MNXR56888_i | H(+) + UDP + beta-D-ManNAcA-(1->4)-alpha-D-GlcNAc-1-diphospho-ditrans,octacis-undecaprenol ⇌ N-acetyl-D-glucosaminyldiphospho-ditrans,octacis-undecaprenol + UDP-N-acetyl-beta-D-mannosaminouronate | intracellular | 2.4.1.180 | - | -
MNXR64215_i | H2O + 2 NAD(+) + UDP-N-acetyl-alpha-D-mannosamine ⇌ 3 H(+) + 2 NADH(2-) + UDP-N-acetyl-beta-D-mannosaminouronate | intracellular | 1.1.1.- | MetaCyc_GHQR_4326_MONOMER | -
MNXR20330_i | H(+) + NADH(2-) + a trans-2-enoyl-[acyl-carrier protein] ⇌ a 2,3,4-saturated fatty acyl-[acp] + NAD(+) | intracellular | 1.3.1.9 | - | -
MNXR20331_i | H(+) + a trans-2-enoyl-[acyl-carrier protein] + NADPH ⇌ NADP(+) + a 2,3,4-saturated fatty acyl-[acp] | intracellular | 1.3.1.10 | - | -
MNXR36837_i | CO(2) + a 3-oxoacyl-[acp] + holo-[acyl-carrier protein] ⇌ a 2,3,4-saturated fatty acyl-[acp] + a malonyl-[acp] | intracellular | 2.3.1.41 | MetaCyc_GHQR_2798_MONOMER or MetaCyc_GHQR_4202_MONOMER | -
MNXR37790_i | a 3-oxo-petroslinoyl-[acp] + CO(2) + holo-[acyl-carrier protein] ⇌ a Δ4-hexadecenoyl-[acp] + a malonyl-[acp] | intracellular | - | - | -
MNXR37884_i | CO(2) + a 3-oxo-myristoyl-[acp] + holo-[acyl-carrier protein] ⇌ a dodecanoyl-[acp] + a malonyl-[acp] | intracellular | 2.3.1.41 | MetaCyc_GHQR_2798_MONOMER or MetaCyc_GHQR_4202_MONOMER | -
MNXR37881_i | CO(2) + a 3-oxo-octanoyl-[acp] + holo-[acyl-carrier protein] ⇌ a malonyl-[acp] + a hexanoyl-[acp] | intracellular | 2.3.1.41 | MetaCyc_GHQR_2798_MONOMER or MetaCyc_GHQR_4202_MONOMER | -
MNXR24531_i | CoA + CO(2) + a 3-oxo-behenoyl-[acp] ⇌ icosanoyl-CoA(4-) + a malonyl-[acp] | intracellular | 2.3.1.41 | MetaCyc_GHQR_268_MONOMER or MetaCyc_GHQR_2386_MONOMER or MetaCyc_GHQR_3537_MONOMER or MetaCyc_GHQR_3538_MONOMER or MetaCyc_GHQR_2798_MONOMER or MetaCyc_GHQR_4202_MONOMER | -
MNXR37882_i | CO(2) + a 3-oxo-decanoyl-[acp] + holo-[acyl-carrier protein] ⇌ an octanoyl-[acp] + a malonyl-[acp] | intracellular | 2.3.1.41 | MetaCyc_GHQR_2798_MONOMER or MetaCyc_GHQR_4202_MONOMER | -
MNXR63794_i | H(+) + an octanoyl-[acp] + malonyl-CoA ⇌ CoA + CO(2) + a 3-oxo-decanoyl-[acp] | intracellular | 2.3.1.41 | MetaCyc_GHQR_268_MONOMER or MetaCyc_GHQR_2386_MONOMER or MetaCyc_GHQR_3537_MONOMER or MetaCyc_GHQR_3538_MONOMER or MetaCyc_GHQR_2798_MONOMER or MetaCyc_GHQR_4202_MONOMER | -
MNXR23871_i | H(+) + NADPH + a 3-oxo-decanoyl-[acp] ⇌ NADP(+) + an (R)-3-hydroxydecanoyl-[acp] | intracellular | 1.1.1.100 | MetaCyc_GHQR_2384_MONOMER | -
MNXR20342_i | H2O + a trans-Δ2-decenoyl-[acp] ⇌ an (R)-3-hydroxydecanoyl-[acp] | intracellular | 4.2.1.59 | MetaCyc_GHQR_267_MONOMER or MetaCyc_GHQR_3536_MONOMER | -
MNXR8605_i: S-(hydroxymethyl)glutathione:NADP+ oxidoreductase | H(+) + NADPH + S-formylglutathionate(1-) ⇌ S-(hydroxymethyl)glutathione(1-) + NADP(+) | intracellular | 1.1.1.284 | MetaCyc_GHQR_3596_MONOMER | -
MNXR20967_i | H(+) + a trans-Δ3-cis-Δ7-tetradecenoyl-[acp] + NADPH ⇌ a cis-Δ7-tetradecenoyl-[acp] + NADP(+) | intracellular | 1.3.1.10 | - | -
MNXR37316_i | a 3-oxo-cis-Δ9-hexadecenoyl-[acp] + CO(2) + holo-[acyl-carrier protein] ⇌ a cis-Δ7-tetradecenoyl-[acp] + a malonyl-[acp] | intracellular | 2.3.1.41 | MetaCyc_GHQR_2798_MONOMER or MetaCyc_GHQR_4202_MONOMER | -
MNXR37883_i | CO(2) + a 3-oxo-dodecanoyl-[acp] + holo-[acyl-carrier protein] ⇌ a decanoyl-[acp] + a malonyl-[acp] | intracellular | 2.3.1.41 | MetaCyc_GHQR_2798_MONOMER or MetaCyc_GHQR_4202_MONOMER | -
MNXR63795_i | H(+) + a decanoyl-[acp] + malonyl-CoA ⇌ CoA + CO(2) + a 3-oxo-dodecanoyl-[acp] | intracellular | 2.3.1.41 | MetaCyc_GHQR_268_MONOMER or MetaCyc_GHQR_2386_MONOMER or MetaCyc_GHQR_3537_MONOMER or MetaCyc_GHQR_3538_MONOMER or MetaCyc_GHQR_2798_MONOMER or MetaCyc_GHQR_4202_MONOMER | -
MNXR23874_i | H(+) + NADPH + a 3-oxo-dodecanoyl-[acp] ⇌ a (R)-3-hydroxydodecanoyl-[acp] + NADP(+) | intracellular | 1.1.1.100 | MetaCyc_GHQR_2384_MONOMER | -
MNXR23875_i | H2O + a trans dodec-2-enoyl-[acp] ⇌ a (R)-3-hydroxydodecanoyl-[acp] | intracellular | 4.2.1.59 | - | -
MNXR23894_i | H(+) + a cis-vaccen-2-enoyl-[acp] + NADPH ⇌ a cis-vaccenoyl-[acp] + NADP(+) | intracellular | - | - | -
MNXR37890_i | H(+) + cis-vaccenate + holo-[acyl-carrier protein] ⇌ a cis-vaccenoyl-[acp] + H2O | intracellular | 3.1.2.14 | - | -
MNXR1262_i | H(+) + cobalt-precorrin-6A + NADPH ⇌ cobalt-precorrin-6B + NADP(+) | intracellular | - | - | -
MNXR17541_i | H(+) + S-adenosyl-L-homocysteine + cobalt-precorrin-7 ⇌ S-adenosyl-L-methionine + cobalt-precorrin-6B | intracellular | 2.1.1.- | MetaCyc_GHQR_3472_MONOMER | -
MNXR24116_i | H(+) + S-adenosyl-L-homocysteine + a [protein]-N5-methyl-L-glutamine ⇌ S-adenosyl-L-methionine + a [protein]-L-glutamine | intracellular | - | MetaCyc_GHQR_697_MONOMER | -
MNXR9219_i | 2 H(+) + S-adenosyl-L-methionine + cobalt-precorrin-7 ⇌ CO(2) + S-adenosyl-L-homocysteine + cobalt-precorrin-8x | intracellular | 2.1.1.196 | MetaCyc_GHQR_3472_MONOMER | -
MNXR37818_i | cobalt-precorrin-8x ⇌ cobyrinate | intracellular | - | MetaCyc_GHQR_3468_MONOMER | -
MNXR63614_i | 2 H2O + 2 ATP + 2 L-glutamine zwitterion + cobyrinate ⇌ 3 H(+) + 2 ADP + 2 L-glutamate + 2 phosphate + cob(II)yrinic acid a,c diamide(4-) | intracellular | 6.3.5.11 | MetaCyc_GHQR_339_MONOMER or MetaCyc_GHQR_904_MONOMER or MetaCyc_GHQR_3475_MONOMER or MetaCyc_GHQR_4389_MONOMER | -
MNXR62101_i | 3 H(+) + flavin mononucleotide + 2 cob(I)yrinate a,c-diamide ⇌ FMNH2 + 2 cob(II)yrinic acid a,c diamide(4-) | intracellular | 1.16.8.1 | MetaCyc_GHQR_774_MONOMER | -
MNXR23444_i | H(+) + NADH(2-) + FMNH2 + dioxygen ⇌ 5,6-dimethylbenzimidazole + D-erythrose 4-phosphate(2-) + unknown + NAD(+) | intracellular | 1.14.99.40 | MetaCyc_GHQR_774_MONOMER | -
MNXR64144_i | H2O + fatty aldehyde + NAD(+) ⇌ 2 H(+) + NADH(2-) + a 2,3,4-saturated fatty acid | intracellular | 1.2.1.- | - | -
MNXR64197_i | H2O + a 2,3,4-saturated fatty acyl CoA ⇌ H(+) + CoA + a 2,3,4-saturated fatty acid | intracellular | 3.1.2.2 | - | -
MNXR22324_i | H(+) + NADH(2-) + 3,22-dioxochol-4-en-24-oyl-CoA ⇌ NAD(+) + 22-hydroxy-3-oxochol-4-en-24-oyl-CoA | intracellular | 1.1.1.35 | - | -
MNXR22323_i | 3-oxochol-4,22-dien-24-oyl-CoA + H2O ⇌ 22-hydroxy-3-oxochol-4-en-24-oyl-CoA | intracellular | 4.2.1.- | - | -